Reactions with no subsystem in Komagataella phaffii GS115 (part 114 of 116)
Subsystem of pcSecPichia_NG (edkerk/pcSecYeastSpecies), a genome-scale metabolic model of Komagataella phaffii GS115. It holds 18053 reactions and 849 genes.

17973. r_PAS_chr3_0722_peptide_translation
   606 H2O + 303 ATP + 303 GTP + 5 L-Tyrosyl-tRNA(Tyr) + 4 L-Alanyl-tRNA(Ala) + 9 L-Arginyl-tRNA(Arg) + 5 L-Asparaginyl-tRNA(Asn) + 4 L-Cysteinyl-tRNA(Cys) + 7 L-Glutaminyl-tRNA(Gln) + 11 Glycyl-tRNA(Gly) + 4 L-Histidyl-tRNA(His) + 11 L-Isoleucyl-tRNA(Ile) + 13 L-Leucyl-tRNA(Leu) + 24 L-Lysine-tRNA (Lys) + 4 L-Methionyl-tRNA (Met) + 3 L-Phenylalanyl-tRNA(Phe) + 3 L-Prolyl-tRNA(Pro) + 7 L-Seryl-tRNA(Ser) + 12 L-Threonyl-tRNA(Thr) + 7 L-Valyl-tRNA(Val) + 11 L-Aspartyl-tRNA(Asp) + 7 L-Glutamyl-tRNA(Glu) => 606 H+ + 606 Phosphate + 303 ADP + 303 GDP + 5 tRNA(Tyr) + 4 tRNA(Ala) + 9 tRNA(Arg) + 5 tRNA(Asn) + 4 tRNA(Cys) + 7 tRNA(Gln) + 11 tRNA(Gly) + 4 tRNA(His) + 11 tRNA(Ile) + 13 tRNA(Leu) + 24 tRNA(Lys) + 4 tRNA(Met) + 3 tRNA(Phe) + 3 tRNA(Pro) + 7 tRNA(Ser) + 12 tRNA(Thr) + 7 tRNA(Val) + 11 tRNA(Asp) + 7 tRNA (Glu) + PAS_chr3_0722_peptide  (cytoplasm)

17974. r_PAS_chr3_0738_peptide_translation
   3050 H2O + 1525 ATP + 1525 GTP + 7 L-Tyrosyl-tRNA(Tyr) + 43 L-Alanyl-tRNA(Ala) + 42 L-Arginyl-tRNA(Arg) + 31 L-Asparaginyl-tRNA(Asn) + L-Cysteinyl-tRNA(Cys) + 31 L-Glutaminyl-tRNA(Gln) + 46 Glycyl-tRNA(Gly) + 11 L-Histidyl-tRNA(His) + 59 L-Isoleucyl-tRNA(Ile) + 63 L-Leucyl-tRNA(Leu) + 79 L-Lysine-tRNA (Lys) + 16 L-Methionyl-tRNA (Met) + 23 L-Phenylalanyl-tRNA(Phe) + 31 L-Prolyl-tRNA(Pro) + 46 L-Seryl-tRNA(Ser) + 44 L-Threonyl-tRNA(Thr) + 3 L-Tryptophanyl-tRNA(Trp) + 51 L-Valyl-tRNA(Val) + 56 L-Aspartyl-tRNA(Asp) + 79 L-Glutamyl-tRNA(Glu) => 3050 H+ + 3050 Phosphate + 1525 ADP + 1525 GDP + 7 tRNA(Tyr) + 43 tRNA(Ala) + 42 tRNA(Arg) + 31 tRNA(Asn) + tRNA(Cys) + 31 tRNA(Gln) + 46 tRNA(Gly) + 11 tRNA(His) + 59 tRNA(Ile) + 63 tRNA(Leu) + 79 tRNA(Lys) + 16 tRNA(Met) + 23 tRNA(Phe) + 31 tRNA(Pro) + 46 tRNA(Ser) + 44 tRNA(Thr) + 3 tRNA(Trp) + 51 tRNA(Val) + 56 tRNA(Asp) + 79 tRNA (Glu) + PAS_chr3_0738_peptide  (cytoplasm)

17975. r_PAS_chr3_0748_peptide_translation
   870 H2O + 435 ATP + 435 GTP + 11 L-Tyrosyl-tRNA(Tyr) + 21 L-Alanyl-tRNA(Ala) + 6 L-Arginyl-tRNA(Arg) + 11 L-Asparaginyl-tRNA(Asn) + 5 L-Cysteinyl-tRNA(Cys) + 6 L-Glutaminyl-tRNA(Gln) + 22 Glycyl-tRNA(Gly) + 5 L-Histidyl-tRNA(His) + 18 L-Isoleucyl-tRNA(Ile) + 12 L-Leucyl-tRNA(Leu) + 14 L-Lysine-tRNA (Lys) + 5 L-Methionyl-tRNA (Met) + 6 L-Phenylalanyl-tRNA(Phe) + 4 L-Prolyl-tRNA(Pro) + 15 L-Seryl-tRNA(Ser) + 16 L-Threonyl-tRNA(Thr) + 2 L-Tryptophanyl-tRNA(Trp) + 16 L-Valyl-tRNA(Val) + 12 L-Aspartyl-tRNA(Asp) + 10 L-Glutamyl-tRNA(Glu) => 870 H+ + 870 Phosphate + 435 ADP + 435 GDP + 11 tRNA(Tyr) + 21 tRNA(Ala) + 6 tRNA(Arg) + 11 tRNA(Asn) + 5 tRNA(Cys) + 6 tRNA(Gln) + 22 tRNA(Gly) + 5 tRNA(His) + 18 tRNA(Ile) + 12 tRNA(Leu) + 14 tRNA(Lys) + 5 tRNA(Met) + 6 tRNA(Phe) + 4 tRNA(Pro) + 15 tRNA(Ser) + 16 tRNA(Thr) + 2 tRNA(Trp) + 16 tRNA(Val) + 12 tRNA(Asp) + 10 tRNA (Glu) + PAS_chr3_0748_peptide  (cytoplasm)

17976. r_PAS_chr3_0757_peptide_translation
   2254 H2O + 1127 ATP + 1127 GTP + 30 L-Tyrosyl-tRNA(Tyr) + 31 L-Alanyl-tRNA(Ala) + 17 L-Arginyl-tRNA(Arg) + 29 L-Asparaginyl-tRNA(Asn) + 5 L-Cysteinyl-tRNA(Cys) + 22 L-Glutaminyl-tRNA(Gln) + 16 Glycyl-tRNA(Gly) + 13 L-Histidyl-tRNA(His) + 32 L-Isoleucyl-tRNA(Ile) + 84 L-Leucyl-tRNA(Leu) + 49 L-Lysine-tRNA (Lys) + 9 L-Methionyl-tRNA (Met) + 31 L-Phenylalanyl-tRNA(Phe) + 22 L-Prolyl-tRNA(Pro) + 39 L-Seryl-tRNA(Ser) + 34 L-Threonyl-tRNA(Thr) + 7 L-Tryptophanyl-tRNA(Trp) + 19 L-Valyl-tRNA(Val) + 31 L-Aspartyl-tRNA(Asp) + 43 L-Glutamyl-tRNA(Glu) => 2254 H+ + 2254 Phosphate + 1127 ADP + 1127 GDP + 30 tRNA(Tyr) + 31 tRNA(Ala) + 17 tRNA(Arg) + 29 tRNA(Asn) + 5 tRNA(Cys) + 22 tRNA(Gln) + 16 tRNA(Gly) + 13 tRNA(His) + 32 tRNA(Ile) + 84 tRNA(Leu) + 49 tRNA(Lys) + 9 tRNA(Met) + 31 tRNA(Phe) + 22 tRNA(Pro) + 39 tRNA(Ser) + 34 tRNA(Thr) + 7 tRNA(Trp) + 19 tRNA(Val) + 31 tRNA(Asp) + 43 tRNA (Glu) + PAS_chr3_0757_peptide  (cytoplasm)

17977. r_PAS_chr3_0762_peptide_translation
   890 H2O + 445 ATP + 445 GTP + 5 L-Tyrosyl-tRNA(Tyr) + 24 L-Alanyl-tRNA(Ala) + 17 L-Arginyl-tRNA(Arg) + 11 L-Asparaginyl-tRNA(Asn) + 2 L-Cysteinyl-tRNA(Cys) + 10 L-Glutaminyl-tRNA(Gln) + 9 Glycyl-tRNA(Gly) + 3 L-Histidyl-tRNA(His) + 18 L-Isoleucyl-tRNA(Ile) + 17 L-Leucyl-tRNA(Leu) + 16 L-Lysine-tRNA (Lys) + 4 L-Methionyl-tRNA (Met) + 5 L-Phenylalanyl-tRNA(Phe) + 6 L-Prolyl-tRNA(Pro) + 15 L-Seryl-tRNA(Ser) + 11 L-Threonyl-tRNA(Thr) + L-Tryptophanyl-tRNA(Trp) + 21 L-Valyl-tRNA(Val) + 10 L-Aspartyl-tRNA(Asp) + 17 L-Glutamyl-tRNA(Glu) => 890 H+ + 890 Phosphate + 445 ADP + 445 GDP + 5 tRNA(Tyr) + 24 tRNA(Ala) + 17 tRNA(Arg) + 11 tRNA(Asn) + 2 tRNA(Cys) + 10 tRNA(Gln) + 9 tRNA(Gly) + 3 tRNA(His) + 18 tRNA(Ile) + 17 tRNA(Leu) + 16 tRNA(Lys) + 4 tRNA(Met) + 5 tRNA(Phe) + 6 tRNA(Pro) + 15 tRNA(Ser) + 11 tRNA(Thr) + tRNA(Trp) + 21 tRNA(Val) + 10 tRNA(Asp) + 17 tRNA (Glu) + PAS_chr3_0762_peptide  (cytoplasm)

17978. r_PAS_chr3_0776_peptide_translation
   8442 H2O + 4221 ATP + 4221 GTP + 89 L-Tyrosyl-tRNA(Tyr) + 88 L-Alanyl-tRNA(Ala) + 61 L-Arginyl-tRNA(Arg) + 125 L-Asparaginyl-tRNA(Asn) + 25 L-Cysteinyl-tRNA(Cys) + 74 L-Glutaminyl-tRNA(Gln) + 72 Glycyl-tRNA(Gly) + 53 L-Histidyl-tRNA(His) + 168 L-Isoleucyl-tRNA(Ile) + 263 L-Leucyl-tRNA(Leu) + 155 L-Lysine-tRNA (Lys) + 33 L-Methionyl-tRNA (Met) + 114 L-Phenylalanyl-tRNA(Phe) + 85 L-Prolyl-tRNA(Pro) + 205 L-Seryl-tRNA(Ser) + 106 L-Threonyl-tRNA(Thr) + 20 L-Tryptophanyl-tRNA(Trp) + 114 L-Valyl-tRNA(Val) + 123 L-Aspartyl-tRNA(Asp) + 137 L-Glutamyl-tRNA(Glu) => 8442 H+ + 8442 Phosphate + 4221 ADP + 4221 GDP + 89 tRNA(Tyr) + 88 tRNA(Ala) + 61 tRNA(Arg) + 125 tRNA(Asn) + 25 tRNA(Cys) + 74 tRNA(Gln) + 72 tRNA(Gly) + 53 tRNA(His) + 168 tRNA(Ile) + 263 tRNA(Leu) + 155 tRNA(Lys) + 33 tRNA(Met) + 114 tRNA(Phe) + 85 tRNA(Pro) + 205 tRNA(Ser) + 106 tRNA(Thr) + 20 tRNA(Trp) + 114 tRNA(Val) + 123 tRNA(Asp) + 137 tRNA (Glu) + PAS_chr3_0776_peptide  (cytoplasm)

17979. r_PAS_chr3_0782_peptide_translation
   3178 H2O + 1589 ATP + 1589 GTP + 16 L-Tyrosyl-tRNA(Tyr) + 53 L-Alanyl-tRNA(Ala) + 32 L-Arginyl-tRNA(Arg) + 45 L-Asparaginyl-tRNA(Asn) + 11 L-Cysteinyl-tRNA(Cys) + 22 L-Glutaminyl-tRNA(Gln) + 56 Glycyl-tRNA(Gly) + 19 L-Histidyl-tRNA(His) + 54 L-Isoleucyl-tRNA(Ile) + 83 L-Leucyl-tRNA(Leu) + 50 L-Lysine-tRNA (Lys) + 7 L-Methionyl-tRNA (Met) + 35 L-Phenylalanyl-tRNA(Phe) + 19 L-Prolyl-tRNA(Pro) + 48 L-Seryl-tRNA(Ser) + 65 L-Threonyl-tRNA(Thr) + 16 L-Tryptophanyl-tRNA(Trp) + 61 L-Valyl-tRNA(Val) + 49 L-Aspartyl-tRNA(Asp) + 53 L-Glutamyl-tRNA(Glu) => 3178 H+ + 3178 Phosphate + 1589 ADP + 1589 GDP + 16 tRNA(Tyr) + 53 tRNA(Ala) + 32 tRNA(Arg) + 45 tRNA(Asn) + 11 tRNA(Cys) + 22 tRNA(Gln) + 56 tRNA(Gly) + 19 tRNA(His) + 54 tRNA(Ile) + 83 tRNA(Leu) + 50 tRNA(Lys) + 7 tRNA(Met) + 35 tRNA(Phe) + 19 tRNA(Pro) + 48 tRNA(Ser) + 65 tRNA(Thr) + 16 tRNA(Trp) + 61 tRNA(Val) + 49 tRNA(Asp) + 53 tRNA (Glu) + PAS_chr3_0782_peptide  (cytoplasm)

17980. r_PAS_chr3_0785_peptide_translation
   750 H2O + 375 ATP + 375 GTP + 3 L-Tyrosyl-tRNA(Tyr) + 11 L-Alanyl-tRNA(Ala) + 13 L-Arginyl-tRNA(Arg) + 18 L-Asparaginyl-tRNA(Asn) + 13 L-Glutaminyl-tRNA(Gln) + 9 Glycyl-tRNA(Gly) + L-Histidyl-tRNA(His) + 10 L-Isoleucyl-tRNA(Ile) + 10 L-Leucyl-tRNA(Leu) + 23 L-Lysine-tRNA (Lys) + 6 L-Methionyl-tRNA (Met) + 4 L-Phenylalanyl-tRNA(Phe) + 2 L-Prolyl-tRNA(Pro) + 22 L-Seryl-tRNA(Ser) + 9 L-Threonyl-tRNA(Thr) + L-Tryptophanyl-tRNA(Trp) + 8 L-Valyl-tRNA(Val) + 14 L-Aspartyl-tRNA(Asp) + 10 L-Glutamyl-tRNA(Glu) => 750 H+ + 750 Phosphate + 375 ADP + 375 GDP + 3 tRNA(Tyr) + 11 tRNA(Ala) + 13 tRNA(Arg) + 18 tRNA(Asn) + 13 tRNA(Gln) + 9 tRNA(Gly) + tRNA(His) + 10 tRNA(Ile) + 10 tRNA(Leu) + 23 tRNA(Lys) + 6 tRNA(Met) + 4 tRNA(Phe) + 2 tRNA(Pro) + 22 tRNA(Ser) + 9 tRNA(Thr) + tRNA(Trp) + 8 tRNA(Val) + 14 tRNA(Asp) + 10 tRNA (Glu) + PAS_chr3_0785_peptide  (cytoplasm)

17981. r_PAS_chr3_0818_peptide_translation
   2182 H2O + 1091 ATP + 1091 GTP + 11 L-Tyrosyl-tRNA(Tyr) + 29 L-Alanyl-tRNA(Ala) + 28 L-Arginyl-tRNA(Arg) + 21 L-Asparaginyl-tRNA(Asn) + 4 L-Cysteinyl-tRNA(Cys) + 22 L-Glutaminyl-tRNA(Gln) + 33 Glycyl-tRNA(Gly) + 12 L-Histidyl-tRNA(His) + 43 L-Isoleucyl-tRNA(Ile) + 49 L-Leucyl-tRNA(Leu) + 55 L-Lysine-tRNA (Lys) + 9 L-Methionyl-tRNA (Met) + 21 L-Phenylalanyl-tRNA(Phe) + 22 L-Prolyl-tRNA(Pro) + 41 L-Seryl-tRNA(Ser) + 31 L-Threonyl-tRNA(Thr) + 2 L-Tryptophanyl-tRNA(Trp) + 40 L-Valyl-tRNA(Val) + 29 L-Aspartyl-tRNA(Asp) + 43 L-Glutamyl-tRNA(Glu) => 2182 H+ + 2182 Phosphate + 1091 ADP + 1091 GDP + 11 tRNA(Tyr) + 29 tRNA(Ala) + 28 tRNA(Arg) + 21 tRNA(Asn) + 4 tRNA(Cys) + 22 tRNA(Gln) + 33 tRNA(Gly) + 12 tRNA(His) + 43 tRNA(Ile) + 49 tRNA(Leu) + 55 tRNA(Lys) + 9 tRNA(Met) + 21 tRNA(Phe) + 22 tRNA(Pro) + 41 tRNA(Ser) + 31 tRNA(Thr) + 2 tRNA(Trp) + 40 tRNA(Val) + 29 tRNA(Asp) + 43 tRNA (Glu) + PAS_chr3_0818_peptide  (cytoplasm)

17982. r_PAS_chr3_0846_peptide_translation
   3982 H2O + 1991 ATP + 1991 GTP + 58 L-Tyrosyl-tRNA(Tyr) + 48 L-Alanyl-tRNA(Ala) + 57 L-Arginyl-tRNA(Arg) + 52 L-Asparaginyl-tRNA(Asn) + 5 L-Cysteinyl-tRNA(Cys) + 52 L-Glutaminyl-tRNA(Gln) + 75 Glycyl-tRNA(Gly) + 28 L-Histidyl-tRNA(His) + 56 L-Isoleucyl-tRNA(Ile) + 80 L-Leucyl-tRNA(Leu) + 71 L-Lysine-tRNA (Lys) + 22 L-Methionyl-tRNA (Met) + 34 L-Phenylalanyl-tRNA(Phe) + 54 L-Prolyl-tRNA(Pro) + 71 L-Seryl-tRNA(Ser) + 39 L-Threonyl-tRNA(Thr) + 12 L-Tryptophanyl-tRNA(Trp) + 46 L-Valyl-tRNA(Val) + 59 L-Aspartyl-tRNA(Asp) + 76 L-Glutamyl-tRNA(Glu) => 3982 H+ + 3982 Phosphate + 1991 ADP + 1991 GDP + 58 tRNA(Tyr) + 48 tRNA(Ala) + 57 tRNA(Arg) + 52 tRNA(Asn) + 5 tRNA(Cys) + 52 tRNA(Gln) + 75 tRNA(Gly) + 28 tRNA(His) + 56 tRNA(Ile) + 80 tRNA(Leu) + 71 tRNA(Lys) + 22 tRNA(Met) + 34 tRNA(Phe) + 54 tRNA(Pro) + 71 tRNA(Ser) + 39 tRNA(Thr) + 12 tRNA(Trp) + 46 tRNA(Val) + 59 tRNA(Asp) + 76 tRNA (Glu) + PAS_chr3_0846_peptide  (cytoplasm)

17983. r_PAS_chr3_0898_peptide_translation
   3666 H2O + 1833 ATP + 1833 GTP + 29 L-Tyrosyl-tRNA(Tyr) + 54 L-Alanyl-tRNA(Ala) + 26 L-Arginyl-tRNA(Arg) + 40 L-Asparaginyl-tRNA(Asn) + 7 L-Cysteinyl-tRNA(Cys) + 35 L-Glutaminyl-tRNA(Gln) + 48 Glycyl-tRNA(Gly) + 16 L-Histidyl-tRNA(His) + 54 L-Isoleucyl-tRNA(Ile) + 127 L-Leucyl-tRNA(Leu) + 59 L-Lysine-tRNA (Lys) + 22 L-Methionyl-tRNA (Met) + 25 L-Phenylalanyl-tRNA(Phe) + 28 L-Prolyl-tRNA(Pro) + 84 L-Seryl-tRNA(Ser) + 51 L-Threonyl-tRNA(Thr) + 7 L-Tryptophanyl-tRNA(Trp) + 59 L-Valyl-tRNA(Val) + 58 L-Aspartyl-tRNA(Asp) + 87 L-Glutamyl-tRNA(Glu) => 3666 H+ + 3666 Phosphate + 1833 ADP + 1833 GDP + 29 tRNA(Tyr) + 54 tRNA(Ala) + 26 tRNA(Arg) + 40 tRNA(Asn) + 7 tRNA(Cys) + 35 tRNA(Gln) + 48 tRNA(Gly) + 16 tRNA(His) + 54 tRNA(Ile) + 127 tRNA(Leu) + 59 tRNA(Lys) + 22 tRNA(Met) + 25 tRNA(Phe) + 28 tRNA(Pro) + 84 tRNA(Ser) + 51 tRNA(Thr) + 7 tRNA(Trp) + 59 tRNA(Val) + 58 tRNA(Asp) + 87 tRNA (Glu) + PAS_chr3_0898_peptide  (cytoplasm)

17984. r_PAS_chr3_0903_peptide_translation
   1562 H2O + 781 ATP + 781 GTP + 5 L-Tyrosyl-tRNA(Tyr) + 21 L-Alanyl-tRNA(Ala) + 25 L-Arginyl-tRNA(Arg) + 12 L-Asparaginyl-tRNA(Asn) + 20 L-Glutaminyl-tRNA(Gln) + 17 Glycyl-tRNA(Gly) + 5 L-Histidyl-tRNA(His) + 17 L-Isoleucyl-tRNA(Ile) + 34 L-Leucyl-tRNA(Leu) + 53 L-Lysine-tRNA (Lys) + 9 L-Methionyl-tRNA (Met) + 5 L-Phenylalanyl-tRNA(Phe) + 22 L-Prolyl-tRNA(Pro) + 25 L-Seryl-tRNA(Ser) + 16 L-Threonyl-tRNA(Thr) + 4 L-Tryptophanyl-tRNA(Trp) + 25 L-Valyl-tRNA(Val) + 24 L-Aspartyl-tRNA(Asp) + 51 L-Glutamyl-tRNA(Glu) => 1562 H+ + 1562 Phosphate + 781 ADP + 781 GDP + 5 tRNA(Tyr) + 21 tRNA(Ala) + 25 tRNA(Arg) + 12 tRNA(Asn) + 20 tRNA(Gln) + 17 tRNA(Gly) + 5 tRNA(His) + 17 tRNA(Ile) + 34 tRNA(Leu) + 53 tRNA(Lys) + 9 tRNA(Met) + 5 tRNA(Phe) + 22 tRNA(Pro) + 25 tRNA(Ser) + 16 tRNA(Thr) + 4 tRNA(Trp) + 25 tRNA(Val) + 24 tRNA(Asp) + 51 tRNA (Glu) + PAS_chr3_0903_peptide  (cytoplasm)

17985. r_PAS_chr3_0991_peptide_translation
   1282 H2O + 641 ATP + 641 GTP + 9 L-Tyrosyl-tRNA(Tyr) + 7 L-Alanyl-tRNA(Ala) + 16 L-Arginyl-tRNA(Arg) + 18 L-Asparaginyl-tRNA(Asn) + 13 L-Glutaminyl-tRNA(Gln) + 14 Glycyl-tRNA(Gly) + 7 L-Histidyl-tRNA(His) + 14 L-Isoleucyl-tRNA(Ile) + 33 L-Leucyl-tRNA(Leu) + 41 L-Lysine-tRNA (Lys) + 7 L-Methionyl-tRNA (Met) + 15 L-Phenylalanyl-tRNA(Phe) + 19 L-Prolyl-tRNA(Pro) + 24 L-Seryl-tRNA(Ser) + 12 L-Threonyl-tRNA(Thr) + L-Tryptophanyl-tRNA(Trp) + 27 L-Valyl-tRNA(Val) + 23 L-Aspartyl-tRNA(Asp) + 20 L-Glutamyl-tRNA(Glu) => 1282 H+ + 1282 Phosphate + 641 ADP + 641 GDP + 9 tRNA(Tyr) + 7 tRNA(Ala) + 16 tRNA(Arg) + 18 tRNA(Asn) + 13 tRNA(Gln) + 14 tRNA(Gly) + 7 tRNA(His) + 14 tRNA(Ile) + 33 tRNA(Leu) + 41 tRNA(Lys) + 7 tRNA(Met) + 15 tRNA(Phe) + 19 tRNA(Pro) + 24 tRNA(Ser) + 12 tRNA(Thr) + tRNA(Trp) + 27 tRNA(Val) + 23 tRNA(Asp) + 20 tRNA (Glu) + PAS_chr3_0991_peptide  (cytoplasm)

17986. r_PAS_chr3_1036_peptide_translation
   2346 H2O + 1173 ATP + 1173 GTP + 14 L-Tyrosyl-tRNA(Tyr) + 28 L-Alanyl-tRNA(Ala) + 43 L-Arginyl-tRNA(Arg) + 37 L-Asparaginyl-tRNA(Asn) + 3 L-Cysteinyl-tRNA(Cys) + 19 L-Glutaminyl-tRNA(Gln) + 30 Glycyl-tRNA(Gly) + 10 L-Histidyl-tRNA(His) + 19 L-Isoleucyl-tRNA(Ile) + 46 L-Leucyl-tRNA(Leu) + 57 L-Lysine-tRNA (Lys) + 6 L-Methionyl-tRNA (Met) + 23 L-Phenylalanyl-tRNA(Phe) + 13 L-Prolyl-tRNA(Pro) + 66 L-Seryl-tRNA(Ser) + 27 L-Threonyl-tRNA(Thr) + 4 L-Tryptophanyl-tRNA(Trp) + 32 L-Valyl-tRNA(Val) + 68 L-Aspartyl-tRNA(Asp) + 41 L-Glutamyl-tRNA(Glu) => 2346 H+ + 2346 Phosphate + 1173 ADP + 1173 GDP + 14 tRNA(Tyr) + 28 tRNA(Ala) + 43 tRNA(Arg) + 37 tRNA(Asn) + 3 tRNA(Cys) + 19 tRNA(Gln) + 30 tRNA(Gly) + 10 tRNA(His) + 19 tRNA(Ile) + 46 tRNA(Leu) + 57 tRNA(Lys) + 6 tRNA(Met) + 23 tRNA(Phe) + 13 tRNA(Pro) + 66 tRNA(Ser) + 27 tRNA(Thr) + 4 tRNA(Trp) + 32 tRNA(Val) + 68 tRNA(Asp) + 41 tRNA (Glu) + PAS_chr3_1036_peptide  (cytoplasm)

17987. r_PAS_chr3_1041_peptide_translation
   510 H2O + 255 ATP + 255 GTP + 2 L-Tyrosyl-tRNA(Tyr) + 13 L-Alanyl-tRNA(Ala) + 5 L-Arginyl-tRNA(Arg) + 7 L-Asparaginyl-tRNA(Asn) + 2 L-Cysteinyl-tRNA(Cys) + 7 L-Glutaminyl-tRNA(Gln) + 4 Glycyl-tRNA(Gly) + L-Histidyl-tRNA(His) + 11 L-Isoleucyl-tRNA(Ile) + 15 L-Leucyl-tRNA(Leu) + 8 L-Lysine-tRNA (Lys) + 3 L-Methionyl-tRNA (Met) + 3 L-Phenylalanyl-tRNA(Phe) + 8 L-Prolyl-tRNA(Pro) + 9 L-Seryl-tRNA(Ser) + 8 L-Threonyl-tRNA(Thr) + 9 L-Valyl-tRNA(Val) + 6 L-Aspartyl-tRNA(Asp) + 6 L-Glutamyl-tRNA(Glu) => 510 H+ + 510 Phosphate + 255 ADP + 255 GDP + 2 tRNA(Tyr) + 13 tRNA(Ala) + 5 tRNA(Arg) + 7 tRNA(Asn) + 2 tRNA(Cys) + 7 tRNA(Gln) + 4 tRNA(Gly) + tRNA(His) + 11 tRNA(Ile) + 15 tRNA(Leu) + 8 tRNA(Lys) + 3 tRNA(Met) + 3 tRNA(Phe) + 8 tRNA(Pro) + 9 tRNA(Ser) + 8 tRNA(Thr) + 9 tRNA(Val) + 6 tRNA(Asp) + 6 tRNA (Glu) + PAS_chr3_1041_peptide  (cytoplasm)

17988. r_PAS_chr3_1057_peptide_translation
   534 H2O + 267 ATP + 267 GTP + 5 L-Tyrosyl-tRNA(Tyr) + 10 L-Alanyl-tRNA(Ala) + 14 L-Arginyl-tRNA(Arg) + 6 L-Asparaginyl-tRNA(Asn) + L-Cysteinyl-tRNA(Cys) + 5 L-Glutaminyl-tRNA(Gln) + 8 Glycyl-tRNA(Gly) + 7 L-Histidyl-tRNA(His) + 7 L-Isoleucyl-tRNA(Ile) + 9 L-Leucyl-tRNA(Leu) + 16 L-Lysine-tRNA (Lys) + 3 L-Methionyl-tRNA (Met) + 3 L-Phenylalanyl-tRNA(Phe) + 4 L-Prolyl-tRNA(Pro) + 9 L-Seryl-tRNA(Ser) + 6 L-Threonyl-tRNA(Thr) + L-Tryptophanyl-tRNA(Trp) + 9 L-Valyl-tRNA(Val) + 4 L-Aspartyl-tRNA(Asp) + 6 L-Glutamyl-tRNA(Glu) => 534 H+ + 534 Phosphate + 267 ADP + 267 GDP + 5 tRNA(Tyr) + 10 tRNA(Ala) + 14 tRNA(Arg) + 6 tRNA(Asn) + tRNA(Cys) + 5 tRNA(Gln) + 8 tRNA(Gly) + 7 tRNA(His) + 7 tRNA(Ile) + 9 tRNA(Leu) + 16 tRNA(Lys) + 3 tRNA(Met) + 3 tRNA(Phe) + 4 tRNA(Pro) + 9 tRNA(Ser) + 6 tRNA(Thr) + tRNA(Trp) + 9 tRNA(Val) + 4 tRNA(Asp) + 6 tRNA (Glu) + PAS_chr3_1057_peptide  (cytoplasm)

17989. r_PAS_chr3_1069_peptide_translation
   1746 H2O + 873 ATP + 873 GTP + 17 L-Tyrosyl-tRNA(Tyr) + 27 L-Alanyl-tRNA(Ala) + 16 L-Arginyl-tRNA(Arg) + 21 L-Asparaginyl-tRNA(Asn) + 4 L-Cysteinyl-tRNA(Cys) + 22 L-Glutaminyl-tRNA(Gln) + 10 Glycyl-tRNA(Gly) + 6 L-Histidyl-tRNA(His) + 32 L-Isoleucyl-tRNA(Ile) + 63 L-Leucyl-tRNA(Leu) + 40 L-Lysine-tRNA (Lys) + 10 L-Methionyl-tRNA (Met) + 16 L-Phenylalanyl-tRNA(Phe) + 7 L-Prolyl-tRNA(Pro) + 47 L-Seryl-tRNA(Ser) + 13 L-Threonyl-tRNA(Thr) + 2 L-Tryptophanyl-tRNA(Trp) + 21 L-Valyl-tRNA(Val) + 26 L-Aspartyl-tRNA(Asp) + 36 L-Glutamyl-tRNA(Glu) => 1746 H+ + 1746 Phosphate + 873 ADP + 873 GDP + 17 tRNA(Tyr) + 27 tRNA(Ala) + 16 tRNA(Arg) + 21 tRNA(Asn) + 4 tRNA(Cys) + 22 tRNA(Gln) + 10 tRNA(Gly) + 6 tRNA(His) + 32 tRNA(Ile) + 63 tRNA(Leu) + 40 tRNA(Lys) + 10 tRNA(Met) + 16 tRNA(Phe) + 7 tRNA(Pro) + 47 tRNA(Ser) + 13 tRNA(Thr) + 2 tRNA(Trp) + 21 tRNA(Val) + 26 tRNA(Asp) + 36 tRNA (Glu) + PAS_chr3_1069_peptide  (cytoplasm)

17990. r_PAS_chr3_1083_peptide_translation
   1074 H2O + 537 ATP + 537 GTP + 3 L-Tyrosyl-tRNA(Tyr) + 17 L-Alanyl-tRNA(Ala) + 13 L-Arginyl-tRNA(Arg) + 14 L-Asparaginyl-tRNA(Asn) + 10 L-Glutaminyl-tRNA(Gln) + 20 Glycyl-tRNA(Gly) + 10 L-Histidyl-tRNA(His) + 17 L-Isoleucyl-tRNA(Ile) + 26 L-Leucyl-tRNA(Leu) + 16 L-Lysine-tRNA (Lys) + 8 L-Methionyl-tRNA (Met) + 13 L-Phenylalanyl-tRNA(Phe) + 10 L-Prolyl-tRNA(Pro) + 20 L-Seryl-tRNA(Ser) + 14 L-Threonyl-tRNA(Thr) + 13 L-Valyl-tRNA(Val) + 22 L-Aspartyl-tRNA(Asp) + 22 L-Glutamyl-tRNA(Glu) => 1074 H+ + 1074 Phosphate + 537 ADP + 537 GDP + 3 tRNA(Tyr) + 17 tRNA(Ala) + 13 tRNA(Arg) + 14 tRNA(Asn) + 10 tRNA(Gln) + 20 tRNA(Gly) + 10 tRNA(His) + 17 tRNA(Ile) + 26 tRNA(Leu) + 16 tRNA(Lys) + 8 tRNA(Met) + 13 tRNA(Phe) + 10 tRNA(Pro) + 20 tRNA(Ser) + 14 tRNA(Thr) + 13 tRNA(Val) + 22 tRNA(Asp) + 22 tRNA (Glu) + PAS_chr3_1083_peptide  (cytoplasm)

17991. r_PAS_chr3_1103_peptide_translation
   1022 H2O + 511 ATP + 511 GTP + 7 L-Tyrosyl-tRNA(Tyr) + 17 L-Alanyl-tRNA(Ala) + 27 L-Arginyl-tRNA(Arg) + 15 L-Asparaginyl-tRNA(Asn) + 10 L-Glutaminyl-tRNA(Gln) + 11 Glycyl-tRNA(Gly) + 4 L-Histidyl-tRNA(His) + 12 L-Isoleucyl-tRNA(Ile) + 15 L-Leucyl-tRNA(Leu) + 34 L-Lysine-tRNA (Lys) + 3 L-Methionyl-tRNA (Met) + 7 L-Phenylalanyl-tRNA(Phe) + 5 L-Prolyl-tRNA(Pro) + 16 L-Seryl-tRNA(Ser) + 12 L-Threonyl-tRNA(Thr) + L-Tryptophanyl-tRNA(Trp) + 12 L-Valyl-tRNA(Val) + 15 L-Aspartyl-tRNA(Asp) + 32 L-Glutamyl-tRNA(Glu) => 1022 H+ + 1022 Phosphate + 511 ADP + 511 GDP + 7 tRNA(Tyr) + 17 tRNA(Ala) + 27 tRNA(Arg) + 15 tRNA(Asn) + 10 tRNA(Gln) + 11 tRNA(Gly) + 4 tRNA(His) + 12 tRNA(Ile) + 15 tRNA(Leu) + 34 tRNA(Lys) + 3 tRNA(Met) + 7 tRNA(Phe) + 5 tRNA(Pro) + 16 tRNA(Ser) + 12 tRNA(Thr) + tRNA(Trp) + 12 tRNA(Val) + 15 tRNA(Asp) + 32 tRNA (Glu) + PAS_chr3_1103_peptide  (cytoplasm)

17992. r_PAS_chr3_1118_peptide_translation
   2890 H2O + 1445 ATP + 1445 GTP + 20 L-Tyrosyl-tRNA(Tyr) + 33 L-Alanyl-tRNA(Ala) + 45 L-Arginyl-tRNA(Arg) + 34 L-Asparaginyl-tRNA(Asn) + 9 L-Cysteinyl-tRNA(Cys) + 31 L-Glutaminyl-tRNA(Gln) + 36 Glycyl-tRNA(Gly) + 16 L-Histidyl-tRNA(His) + 35 L-Isoleucyl-tRNA(Ile) + 86 L-Leucyl-tRNA(Leu) + 58 L-Lysine-tRNA (Lys) + 13 L-Methionyl-tRNA (Met) + 22 L-Phenylalanyl-tRNA(Phe) + 35 L-Prolyl-tRNA(Pro) + 56 L-Seryl-tRNA(Ser) + 50 L-Threonyl-tRNA(Thr) + 3 L-Tryptophanyl-tRNA(Trp) + 49 L-Valyl-tRNA(Val) + 44 L-Aspartyl-tRNA(Asp) + 47 L-Glutamyl-tRNA(Glu) => 2890 H+ + 2890 Phosphate + 1445 ADP + 1445 GDP + 20 tRNA(Tyr) + 33 tRNA(Ala) + 45 tRNA(Arg) + 34 tRNA(Asn) + 9 tRNA(Cys) + 31 tRNA(Gln) + 36 tRNA(Gly) + 16 tRNA(His) + 35 tRNA(Ile) + 86 tRNA(Leu) + 58 tRNA(Lys) + 13 tRNA(Met) + 22 tRNA(Phe) + 35 tRNA(Pro) + 56 tRNA(Ser) + 50 tRNA(Thr) + 3 tRNA(Trp) + 49 tRNA(Val) + 44 tRNA(Asp) + 47 tRNA (Glu) + PAS_chr3_1118_peptide  (cytoplasm)

17993. r_PAS_chr3_1129_peptide_translation
   1026 H2O + 513 ATP + 513 GTP + 9 L-Tyrosyl-tRNA(Tyr) + 19 L-Alanyl-tRNA(Ala) + 11 L-Arginyl-tRNA(Arg) + 3 L-Asparaginyl-tRNA(Asn) + 3 L-Cysteinyl-tRNA(Cys) + 12 L-Glutaminyl-tRNA(Gln) + 20 Glycyl-tRNA(Gly) + 5 L-Histidyl-tRNA(His) + 14 L-Isoleucyl-tRNA(Ile) + 27 L-Leucyl-tRNA(Leu) + 14 L-Lysine-tRNA (Lys) + 7 L-Methionyl-tRNA (Met) + 8 L-Phenylalanyl-tRNA(Phe) + 6 L-Prolyl-tRNA(Pro) + 28 L-Seryl-tRNA(Ser) + 13 L-Threonyl-tRNA(Thr) + 15 L-Valyl-tRNA(Val) + 16 L-Aspartyl-tRNA(Asp) + 26 L-Glutamyl-tRNA(Glu) => 1026 H+ + 1026 Phosphate + 513 ADP + 513 GDP + 9 tRNA(Tyr) + 19 tRNA(Ala) + 11 tRNA(Arg) + 3 tRNA(Asn) + 3 tRNA(Cys) + 12 tRNA(Gln) + 20 tRNA(Gly) + 5 tRNA(His) + 14 tRNA(Ile) + 27 tRNA(Leu) + 14 tRNA(Lys) + 7 tRNA(Met) + 8 tRNA(Phe) + 6 tRNA(Pro) + 28 tRNA(Ser) + 13 tRNA(Thr) + 15 tRNA(Val) + 16 tRNA(Asp) + 26 tRNA (Glu) + PAS_chr3_1129_peptide  (cytoplasm)

17994. r_PAS_chr3_1176_peptide_translation
   1698 H2O + 849 ATP + 849 GTP + 15 L-Tyrosyl-tRNA(Tyr) + 27 L-Alanyl-tRNA(Ala) + 20 L-Arginyl-tRNA(Arg) + 11 L-Asparaginyl-tRNA(Asn) + 24 L-Glutaminyl-tRNA(Gln) + 22 Glycyl-tRNA(Gly) + 2 L-Histidyl-tRNA(His) + 18 L-Isoleucyl-tRNA(Ile) + 34 L-Leucyl-tRNA(Leu) + 49 L-Lysine-tRNA (Lys) + 8 L-Methionyl-tRNA (Met) + 18 L-Phenylalanyl-tRNA(Phe) + 16 L-Prolyl-tRNA(Pro) + 32 L-Seryl-tRNA(Ser) + 7 L-Threonyl-tRNA(Thr) + 3 L-Tryptophanyl-tRNA(Trp) + 12 L-Valyl-tRNA(Val) + 56 L-Aspartyl-tRNA(Asp) + 50 L-Glutamyl-tRNA(Glu) => 1698 H+ + 1698 Phosphate + 849 ADP + 849 GDP + 15 tRNA(Tyr) + 27 tRNA(Ala) + 20 tRNA(Arg) + 11 tRNA(Asn) + 24 tRNA(Gln) + 22 tRNA(Gly) + 2 tRNA(His) + 18 tRNA(Ile) + 34 tRNA(Leu) + 49 tRNA(Lys) + 8 tRNA(Met) + 18 tRNA(Phe) + 16 tRNA(Pro) + 32 tRNA(Ser) + 7 tRNA(Thr) + 3 tRNA(Trp) + 12 tRNA(Val) + 56 tRNA(Asp) + 50 tRNA (Glu) + PAS_chr3_1176_peptide  (cytoplasm)

17995. r_PAS_chr3_1200_peptide_translation
   582 H2O + 291 ATP + 291 GTP + L-Tyrosyl-tRNA(Tyr) + 14 L-Alanyl-tRNA(Ala) + 6 L-Arginyl-tRNA(Arg) + 3 L-Asparaginyl-tRNA(Asn) + 5 L-Cysteinyl-tRNA(Cys) + 5 L-Glutaminyl-tRNA(Gln) + 8 Glycyl-tRNA(Gly) + 2 L-Histidyl-tRNA(His) + 8 L-Isoleucyl-tRNA(Ile) + 15 L-Leucyl-tRNA(Leu) + 9 L-Lysine-tRNA (Lys) + 2 L-Methionyl-tRNA (Met) + L-Phenylalanyl-tRNA(Phe) + 2 L-Prolyl-tRNA(Pro) + 14 L-Seryl-tRNA(Ser) + 3 L-Threonyl-tRNA(Thr) + 2 L-Tryptophanyl-tRNA(Trp) + 18 L-Valyl-tRNA(Val) + 10 L-Aspartyl-tRNA(Asp) + 17 L-Glutamyl-tRNA(Glu) => 582 H+ + 582 Phosphate + 291 ADP + 291 GDP + tRNA(Tyr) + 14 tRNA(Ala) + 6 tRNA(Arg) + 3 tRNA(Asn) + 5 tRNA(Cys) + 5 tRNA(Gln) + 8 tRNA(Gly) + 2 tRNA(His) + 8 tRNA(Ile) + 15 tRNA(Leu) + 9 tRNA(Lys) + 2 tRNA(Met) + tRNA(Phe) + 2 tRNA(Pro) + 14 tRNA(Ser) + 3 tRNA(Thr) + 2 tRNA(Trp) + 18 tRNA(Val) + 10 tRNA(Asp) + 17 tRNA (Glu) + PAS_chr3_1200_peptide  (cytoplasm)

17996. r_PAS_chr4_0030_peptide_translation
   2790 H2O + 1395 ATP + 1395 GTP + 13 L-Tyrosyl-tRNA(Tyr) + 36 L-Alanyl-tRNA(Ala) + 38 L-Arginyl-tRNA(Arg) + 24 L-Asparaginyl-tRNA(Asn) + 7 L-Cysteinyl-tRNA(Cys) + 19 L-Glutaminyl-tRNA(Gln) + 53 Glycyl-tRNA(Gly) + 19 L-Histidyl-tRNA(His) + 37 L-Isoleucyl-tRNA(Ile) + 71 L-Leucyl-tRNA(Leu) + 56 L-Lysine-tRNA (Lys) + 13 L-Methionyl-tRNA (Met) + 29 L-Phenylalanyl-tRNA(Phe) + 29 L-Prolyl-tRNA(Pro) + 58 L-Seryl-tRNA(Ser) + 60 L-Threonyl-tRNA(Thr) + 4 L-Tryptophanyl-tRNA(Trp) + 43 L-Valyl-tRNA(Val) + 42 L-Aspartyl-tRNA(Asp) + 46 L-Glutamyl-tRNA(Glu) => 2790 H+ + 2790 Phosphate + 1395 ADP + 1395 GDP + 13 tRNA(Tyr) + 36 tRNA(Ala) + 38 tRNA(Arg) + 24 tRNA(Asn) + 7 tRNA(Cys) + 19 tRNA(Gln) + 53 tRNA(Gly) + 19 tRNA(His) + 37 tRNA(Ile) + 71 tRNA(Leu) + 56 tRNA(Lys) + 13 tRNA(Met) + 29 tRNA(Phe) + 29 tRNA(Pro) + 58 tRNA(Ser) + 60 tRNA(Thr) + 4 tRNA(Trp) + 43 tRNA(Val) + 42 tRNA(Asp) + 46 tRNA (Glu) + PAS_chr4_0030_peptide  (cytoplasm)

17997. r_PAS_chr4_0041_peptide_translation
   522 H2O + 261 ATP + 261 GTP + 9 L-Tyrosyl-tRNA(Tyr) + 5 L-Alanyl-tRNA(Ala) + 5 L-Arginyl-tRNA(Arg) + 6 L-Asparaginyl-tRNA(Asn) + 5 L-Glutaminyl-tRNA(Gln) + 7 Glycyl-tRNA(Gly) + 2 L-Histidyl-tRNA(His) + 12 L-Isoleucyl-tRNA(Ile) + 8 L-Leucyl-tRNA(Leu) + 13 L-Lysine-tRNA (Lys) + 2 L-Methionyl-tRNA (Met) + 7 L-Phenylalanyl-tRNA(Phe) + 4 L-Prolyl-tRNA(Pro) + 8 L-Seryl-tRNA(Ser) + 10 L-Threonyl-tRNA(Thr) + L-Tryptophanyl-tRNA(Trp) + 6 L-Valyl-tRNA(Val) + 8 L-Aspartyl-tRNA(Asp) + 12 L-Glutamyl-tRNA(Glu) => 522 H+ + 522 Phosphate + 261 ADP + 261 GDP + 9 tRNA(Tyr) + 5 tRNA(Ala) + 5 tRNA(Arg) + 6 tRNA(Asn) + 5 tRNA(Gln) + 7 tRNA(Gly) + 2 tRNA(His) + 12 tRNA(Ile) + 8 tRNA(Leu) + 13 tRNA(Lys) + 2 tRNA(Met) + 7 tRNA(Phe) + 4 tRNA(Pro) + 8 tRNA(Ser) + 10 tRNA(Thr) + tRNA(Trp) + 6 tRNA(Val) + 8 tRNA(Asp) + 12 tRNA (Glu) + PAS_chr4_0041_peptide  (cytoplasm)

17998. r_PAS_chr4_0066_peptide_translation
   1006 H2O + 503 ATP + 503 GTP + 12 L-Tyrosyl-tRNA(Tyr) + 27 L-Alanyl-tRNA(Ala) + 13 L-Arginyl-tRNA(Arg) + 7 L-Asparaginyl-tRNA(Asn) + L-Cysteinyl-tRNA(Cys) + 9 L-Glutaminyl-tRNA(Gln) + 15 Glycyl-tRNA(Gly) + 2 L-Histidyl-tRNA(His) + 18 L-Isoleucyl-tRNA(Ile) + 19 L-Leucyl-tRNA(Leu) + 18 L-Lysine-tRNA (Lys) + 9 L-Methionyl-tRNA (Met) + 11 L-Phenylalanyl-tRNA(Phe) + 9 L-Prolyl-tRNA(Pro) + 20 L-Seryl-tRNA(Ser) + 12 L-Threonyl-tRNA(Thr) + L-Tryptophanyl-tRNA(Trp) + 15 L-Valyl-tRNA(Val) + 15 L-Aspartyl-tRNA(Asp) + 18 L-Glutamyl-tRNA(Glu) => 1006 H+ + 1006 Phosphate + 503 ADP + 503 GDP + 12 tRNA(Tyr) + 27 tRNA(Ala) + 13 tRNA(Arg) + 7 tRNA(Asn) + tRNA(Cys) + 9 tRNA(Gln) + 15 tRNA(Gly) + 2 tRNA(His) + 18 tRNA(Ile) + 19 tRNA(Leu) + 18 tRNA(Lys) + 9 tRNA(Met) + 11 tRNA(Phe) + 9 tRNA(Pro) + 20 tRNA(Ser) + 12 tRNA(Thr) + tRNA(Trp) + 15 tRNA(Val) + 15 tRNA(Asp) + 18 tRNA (Glu) + PAS_chr4_0066_peptide  (cytoplasm)

17999. r_PAS_chr4_0082_peptide_translation
   1710 H2O + 855 ATP + 855 GTP + 7 L-Tyrosyl-tRNA(Tyr) + 27 L-Alanyl-tRNA(Ala) + 10 L-Arginyl-tRNA(Arg) + 20 L-Asparaginyl-tRNA(Asn) + 3 L-Cysteinyl-tRNA(Cys) + 16 L-Glutaminyl-tRNA(Gln) + 36 Glycyl-tRNA(Gly) + 9 L-Histidyl-tRNA(His) + 33 L-Isoleucyl-tRNA(Ile) + 32 L-Leucyl-tRNA(Leu) + 15 L-Lysine-tRNA (Lys) + 6 L-Methionyl-tRNA (Met) + 19 L-Phenylalanyl-tRNA(Phe) + 15 L-Prolyl-tRNA(Pro) + 32 L-Seryl-tRNA(Ser) + 33 L-Threonyl-tRNA(Thr) + 9 L-Tryptophanyl-tRNA(Trp) + 34 L-Valyl-tRNA(Val) + 36 L-Aspartyl-tRNA(Asp) + 35 L-Glutamyl-tRNA(Glu) => 1710 H+ + 1710 Phosphate + 855 ADP + 855 GDP + 7 tRNA(Tyr) + 27 tRNA(Ala) + 10 tRNA(Arg) + 20 tRNA(Asn) + 3 tRNA(Cys) + 16 tRNA(Gln) + 36 tRNA(Gly) + 9 tRNA(His) + 33 tRNA(Ile) + 32 tRNA(Leu) + 15 tRNA(Lys) + 6 tRNA(Met) + 19 tRNA(Phe) + 15 tRNA(Pro) + 32 tRNA(Ser) + 33 tRNA(Thr) + 9 tRNA(Trp) + 34 tRNA(Val) + 36 tRNA(Asp) + 35 tRNA (Glu) + PAS_chr4_0082_peptide  (cytoplasm)

18000. r_PAS_chr4_0094_peptide_translation
   950 H2O + 475 ATP + 475 GTP + 6 L-Tyrosyl-tRNA(Tyr) + 20 L-Alanyl-tRNA(Ala) + 24 L-Arginyl-tRNA(Arg) + 7 L-Asparaginyl-tRNA(Asn) + 3 L-Cysteinyl-tRNA(Cys) + 13 L-Glutaminyl-tRNA(Gln) + 16 Glycyl-tRNA(Gly) + 4 L-Histidyl-tRNA(His) + 15 L-Isoleucyl-tRNA(Ile) + 17 L-Leucyl-tRNA(Leu) + 30 L-Lysine-tRNA (Lys) + 5 L-Methionyl-tRNA (Met) + 8 L-Phenylalanyl-tRNA(Phe) + 8 L-Prolyl-tRNA(Pro) + 9 L-Seryl-tRNA(Ser) + 8 L-Threonyl-tRNA(Thr) + 14 L-Valyl-tRNA(Val) + 11 L-Aspartyl-tRNA(Asp) + 19 L-Glutamyl-tRNA(Glu) => 950 H+ + 950 Phosphate + 475 ADP + 475 GDP + 6 tRNA(Tyr) + 20 tRNA(Ala) + 24 tRNA(Arg) + 7 tRNA(Asn) + 3 tRNA(Cys) + 13 tRNA(Gln) + 16 tRNA(Gly) + 4 tRNA(His) + 15 tRNA(Ile) + 17 tRNA(Leu) + 30 tRNA(Lys) + 5 tRNA(Met) + 8 tRNA(Phe) + 8 tRNA(Pro) + 9 tRNA(Ser) + 8 tRNA(Thr) + 14 tRNA(Val) + 11 tRNA(Asp) + 19 tRNA (Glu) + PAS_chr4_0094_peptide  (cytoplasm)

18001. r_PAS_chr4_0105_peptide_translation
   2546 H2O + 1273 ATP + 1273 GTP + 20 L-Tyrosyl-tRNA(Tyr) + 42 L-Alanyl-tRNA(Ala) + 53 L-Arginyl-tRNA(Arg) + 28 L-Asparaginyl-tRNA(Asn) + 7 L-Cysteinyl-tRNA(Cys) + 23 L-Glutaminyl-tRNA(Gln) + 28 Glycyl-tRNA(Gly) + 15 L-Histidyl-tRNA(His) + 38 L-Isoleucyl-tRNA(Ile) + 54 L-Leucyl-tRNA(Leu) + 55 L-Lysine-tRNA (Lys) + 22 L-Methionyl-tRNA (Met) + 19 L-Phenylalanyl-tRNA(Phe) + 24 L-Prolyl-tRNA(Pro) + 41 L-Seryl-tRNA(Ser) + 31 L-Threonyl-tRNA(Thr) + 3 L-Tryptophanyl-tRNA(Trp) + 41 L-Valyl-tRNA(Val) + 49 L-Aspartyl-tRNA(Asp) + 43 L-Glutamyl-tRNA(Glu) => 2546 H+ + 2546 Phosphate + 1273 ADP + 1273 GDP + 20 tRNA(Tyr) + 42 tRNA(Ala) + 53 tRNA(Arg) + 28 tRNA(Asn) + 7 tRNA(Cys) + 23 tRNA(Gln) + 28 tRNA(Gly) + 15 tRNA(His) + 38 tRNA(Ile) + 54 tRNA(Leu) + 55 tRNA(Lys) + 22 tRNA(Met) + 19 tRNA(Phe) + 24 tRNA(Pro) + 41 tRNA(Ser) + 31 tRNA(Thr) + 3 tRNA(Trp) + 41 tRNA(Val) + 49 tRNA(Asp) + 43 tRNA (Glu) + PAS_chr4_0105_peptide  (cytoplasm)

18002. r_PAS_chr4_0107_peptide_translation
   1022 H2O + 511 ATP + 511 GTP + 5 L-Tyrosyl-tRNA(Tyr) + 23 L-Alanyl-tRNA(Ala) + 24 L-Arginyl-tRNA(Arg) + 12 L-Asparaginyl-tRNA(Asn) + 8 L-Glutaminyl-tRNA(Gln) + 36 Glycyl-tRNA(Gly) + 8 L-Histidyl-tRNA(His) + 21 L-Isoleucyl-tRNA(Ile) + 16 L-Leucyl-tRNA(Leu) + 21 L-Lysine-tRNA (Lys) + 3 L-Methionyl-tRNA (Met) + 5 L-Phenylalanyl-tRNA(Phe) + 11 L-Prolyl-tRNA(Pro) + 13 L-Seryl-tRNA(Ser) + 14 L-Threonyl-tRNA(Thr) + L-Tryptophanyl-tRNA(Trp) + 17 L-Valyl-tRNA(Val) + 8 L-Aspartyl-tRNA(Asp) + 9 L-Glutamyl-tRNA(Glu) => 1022 H+ + 1022 Phosphate + 511 ADP + 511 GDP + 5 tRNA(Tyr) + 23 tRNA(Ala) + 24 tRNA(Arg) + 12 tRNA(Asn) + 8 tRNA(Gln) + 36 tRNA(Gly) + 8 tRNA(His) + 21 tRNA(Ile) + 16 tRNA(Leu) + 21 tRNA(Lys) + 3 tRNA(Met) + 5 tRNA(Phe) + 11 tRNA(Pro) + 13 tRNA(Ser) + 14 tRNA(Thr) + tRNA(Trp) + 17 tRNA(Val) + 8 tRNA(Asp) + 9 tRNA (Glu) + PAS_chr4_0107_peptide  (cytoplasm)

18003. r_PAS_chr4_0131_peptide_translation
   674 H2O + 337 ATP + 337 GTP + 4 L-Tyrosyl-tRNA(Tyr) + 14 L-Alanyl-tRNA(Ala) + 10 L-Arginyl-tRNA(Arg) + 5 L-Asparaginyl-tRNA(Asn) + 4 L-Glutaminyl-tRNA(Gln) + 10 Glycyl-tRNA(Gly) + 4 L-Histidyl-tRNA(His) + 6 L-Isoleucyl-tRNA(Ile) + 20 L-Leucyl-tRNA(Leu) + 15 L-Lysine-tRNA (Lys) + 3 L-Methionyl-tRNA (Met) + 8 L-Phenylalanyl-tRNA(Phe) + 9 L-Prolyl-tRNA(Pro) + 11 L-Seryl-tRNA(Ser) + 7 L-Threonyl-tRNA(Thr) + 14 L-Valyl-tRNA(Val) + 11 L-Aspartyl-tRNA(Asp) + 13 L-Glutamyl-tRNA(Glu) => 674 H+ + 674 Phosphate + 337 ADP + 337 GDP + 4 tRNA(Tyr) + 14 tRNA(Ala) + 10 tRNA(Arg) + 5 tRNA(Asn) + 4 tRNA(Gln) + 10 tRNA(Gly) + 4 tRNA(His) + 6 tRNA(Ile) + 20 tRNA(Leu) + 15 tRNA(Lys) + 3 tRNA(Met) + 8 tRNA(Phe) + 9 tRNA(Pro) + 11 tRNA(Ser) + 7 tRNA(Thr) + 14 tRNA(Val) + 11 tRNA(Asp) + 13 tRNA (Glu) + PAS_chr4_0131_peptide  (cytoplasm)

18004. r_PAS_chr4_0139_peptide_translation
   1558 H2O + 779 ATP + 779 GTP + 11 L-Tyrosyl-tRNA(Tyr) + 30 L-Alanyl-tRNA(Ala) + 30 L-Arginyl-tRNA(Arg) + 10 L-Asparaginyl-tRNA(Asn) + 2 L-Cysteinyl-tRNA(Cys) + 10 L-Glutaminyl-tRNA(Gln) + 29 Glycyl-tRNA(Gly) + 15 L-Histidyl-tRNA(His) + 18 L-Isoleucyl-tRNA(Ile) + 21 L-Leucyl-tRNA(Leu) + 41 L-Lysine-tRNA (Lys) + 7 L-Methionyl-tRNA (Met) + 15 L-Phenylalanyl-tRNA(Phe) + 16 L-Prolyl-tRNA(Pro) + 25 L-Seryl-tRNA(Ser) + 30 L-Threonyl-tRNA(Thr) + 7 L-Tryptophanyl-tRNA(Trp) + 36 L-Valyl-tRNA(Val) + 18 L-Aspartyl-tRNA(Asp) + 18 L-Glutamyl-tRNA(Glu) => 1558 H+ + 1558 Phosphate + 779 ADP + 779 GDP + 11 tRNA(Tyr) + 30 tRNA(Ala) + 30 tRNA(Arg) + 10 tRNA(Asn) + 2 tRNA(Cys) + 10 tRNA(Gln) + 29 tRNA(Gly) + 15 tRNA(His) + 18 tRNA(Ile) + 21 tRNA(Leu) + 41 tRNA(Lys) + 7 tRNA(Met) + 15 tRNA(Phe) + 16 tRNA(Pro) + 25 tRNA(Ser) + 30 tRNA(Thr) + 7 tRNA(Trp) + 36 tRNA(Val) + 18 tRNA(Asp) + 18 tRNA (Glu) + PAS_chr4_0139_peptide  (cytoplasm)

18005. r_PAS_chr4_0180_peptide_translation
   474 H2O + 237 ATP + 237 GTP + 3 L-Tyrosyl-tRNA(Tyr) + 7 L-Alanyl-tRNA(Ala) + 10 L-Arginyl-tRNA(Arg) + 5 L-Asparaginyl-tRNA(Asn) + L-Glutaminyl-tRNA(Gln) + 6 Glycyl-tRNA(Gly) + 2 L-Histidyl-tRNA(His) + 5 L-Isoleucyl-tRNA(Ile) + 9 L-Leucyl-tRNA(Leu) + 15 L-Lysine-tRNA (Lys) + 5 L-Methionyl-tRNA (Met) + 5 L-Phenylalanyl-tRNA(Phe) + 5 L-Prolyl-tRNA(Pro) + 3 L-Seryl-tRNA(Ser) + 5 L-Threonyl-tRNA(Thr) + L-Tryptophanyl-tRNA(Trp) + 13 L-Valyl-tRNA(Val) + 7 L-Aspartyl-tRNA(Asp) + 11 L-Glutamyl-tRNA(Glu) => 474 H+ + 474 Phosphate + 237 ADP + 237 GDP + 3 tRNA(Tyr) + 7 tRNA(Ala) + 10 tRNA(Arg) + 5 tRNA(Asn) + tRNA(Gln) + 6 tRNA(Gly) + 2 tRNA(His) + 5 tRNA(Ile) + 9 tRNA(Leu) + 15 tRNA(Lys) + 5 tRNA(Met) + 5 tRNA(Phe) + 5 tRNA(Pro) + 3 tRNA(Ser) + 5 tRNA(Thr) + tRNA(Trp) + 13 tRNA(Val) + 7 tRNA(Asp) + 11 tRNA (Glu) + PAS_chr4_0180_peptide  (cytoplasm)

18006. r_PAS_chr4_0185_peptide_translation
   1454 H2O + 727 ATP + 727 GTP + 6 L-Tyrosyl-tRNA(Tyr) + 29 L-Alanyl-tRNA(Ala) + 22 L-Arginyl-tRNA(Arg) + 13 L-Asparaginyl-tRNA(Asn) + 8 L-Glutaminyl-tRNA(Gln) + 39 Glycyl-tRNA(Gly) + 3 L-Histidyl-tRNA(His) + 7 L-Isoleucyl-tRNA(Ile) + 12 L-Leucyl-tRNA(Leu) + 31 L-Lysine-tRNA (Lys) + 6 L-Methionyl-tRNA (Met) + 14 L-Phenylalanyl-tRNA(Phe) + 13 L-Prolyl-tRNA(Pro) + 64 L-Seryl-tRNA(Ser) + 12 L-Threonyl-tRNA(Thr) + 2 L-Tryptophanyl-tRNA(Trp) + 14 L-Valyl-tRNA(Val) + 18 L-Aspartyl-tRNA(Asp) + 50 L-Glutamyl-tRNA(Glu) => 1454 H+ + 1454 Phosphate + 727 ADP + 727 GDP + 6 tRNA(Tyr) + 29 tRNA(Ala) + 22 tRNA(Arg) + 13 tRNA(Asn) + 8 tRNA(Gln) + 39 tRNA(Gly) + 3 tRNA(His) + 7 tRNA(Ile) + 12 tRNA(Leu) + 31 tRNA(Lys) + 6 tRNA(Met) + 14 tRNA(Phe) + 13 tRNA(Pro) + 64 tRNA(Ser) + 12 tRNA(Thr) + 2 tRNA(Trp) + 14 tRNA(Val) + 18 tRNA(Asp) + 50 tRNA (Glu) + PAS_chr4_0185_peptide  (cytoplasm)

18007. r_PAS_chr4_0201_peptide_translation
   2154 H2O + 1077 ATP + 1077 GTP + 21 L-Tyrosyl-tRNA(Tyr) + 40 L-Alanyl-tRNA(Ala) + 41 L-Arginyl-tRNA(Arg) + 28 L-Asparaginyl-tRNA(Asn) + 7 L-Cysteinyl-tRNA(Cys) + 21 L-Glutaminyl-tRNA(Gln) + 73 Glycyl-tRNA(Gly) + 7 L-Histidyl-tRNA(His) + 28 L-Isoleucyl-tRNA(Ile) + 35 L-Leucyl-tRNA(Leu) + 28 L-Lysine-tRNA (Lys) + 14 L-Methionyl-tRNA (Met) + 19 L-Phenylalanyl-tRNA(Phe) + 25 L-Prolyl-tRNA(Pro) + 26 L-Seryl-tRNA(Ser) + 27 L-Threonyl-tRNA(Thr) + 6 L-Tryptophanyl-tRNA(Trp) + 31 L-Valyl-tRNA(Val) + 35 L-Aspartyl-tRNA(Asp) + 26 L-Glutamyl-tRNA(Glu) => 2154 H+ + 2154 Phosphate + 1077 ADP + 1077 GDP + 21 tRNA(Tyr) + 40 tRNA(Ala) + 41 tRNA(Arg) + 28 tRNA(Asn) + 7 tRNA(Cys) + 21 tRNA(Gln) + 73 tRNA(Gly) + 7 tRNA(His) + 28 tRNA(Ile) + 35 tRNA(Leu) + 28 tRNA(Lys) + 14 tRNA(Met) + 19 tRNA(Phe) + 25 tRNA(Pro) + 26 tRNA(Ser) + 27 tRNA(Thr) + 6 tRNA(Trp) + 31 tRNA(Val) + 35 tRNA(Asp) + 26 tRNA (Glu) + PAS_chr4_0201_peptide  (cytoplasm)

18008. r_PAS_chr4_0208_peptide_translation
   802 H2O + 401 ATP + 401 GTP + 8 L-Tyrosyl-tRNA(Tyr) + 19 L-Alanyl-tRNA(Ala) + 19 L-Arginyl-tRNA(Arg) + 6 L-Asparaginyl-tRNA(Asn) + L-Cysteinyl-tRNA(Cys) + 5 L-Glutaminyl-tRNA(Gln) + 15 Glycyl-tRNA(Gly) + 5 L-Histidyl-tRNA(His) + 6 L-Isoleucyl-tRNA(Ile) + 17 L-Leucyl-tRNA(Leu) + 23 L-Lysine-tRNA (Lys) + 4 L-Methionyl-tRNA (Met) + 10 L-Phenylalanyl-tRNA(Phe) + 7 L-Prolyl-tRNA(Pro) + 10 L-Seryl-tRNA(Ser) + 8 L-Threonyl-tRNA(Thr) + L-Tryptophanyl-tRNA(Trp) + 16 L-Valyl-tRNA(Val) + 5 L-Aspartyl-tRNA(Asp) + 15 L-Glutamyl-tRNA(Glu) => 802 H+ + 802 Phosphate + 401 ADP + 401 GDP + 8 tRNA(Tyr) + 19 tRNA(Ala) + 19 tRNA(Arg) + 6 tRNA(Asn) + tRNA(Cys) + 5 tRNA(Gln) + 15 tRNA(Gly) + 5 tRNA(His) + 6 tRNA(Ile) + 17 tRNA(Leu) + 23 tRNA(Lys) + 4 tRNA(Met) + 10 tRNA(Phe) + 7 tRNA(Pro) + 10 tRNA(Ser) + 8 tRNA(Thr) + tRNA(Trp) + 16 tRNA(Val) + 5 tRNA(Asp) + 15 tRNA (Glu) + PAS_chr4_0208_peptide  (cytoplasm)

18009. r_PAS_chr4_0211_peptide_translation
   758 H2O + 379 ATP + 379 GTP + 3 L-Tyrosyl-tRNA(Tyr) + 8 L-Alanyl-tRNA(Ala) + 10 L-Arginyl-tRNA(Arg) + 4 L-Asparaginyl-tRNA(Asn) + 8 L-Glutaminyl-tRNA(Gln) + 7 Glycyl-tRNA(Gly) + 3 L-Histidyl-tRNA(His) + 15 L-Isoleucyl-tRNA(Ile) + 20 L-Leucyl-tRNA(Leu) + 20 L-Lysine-tRNA (Lys) + 2 L-Methionyl-tRNA (Met) + 9 L-Phenylalanyl-tRNA(Phe) + 12 L-Prolyl-tRNA(Pro) + 12 L-Seryl-tRNA(Ser) + 11 L-Threonyl-tRNA(Thr) + 19 L-Valyl-tRNA(Val) + 10 L-Aspartyl-tRNA(Asp) + 16 L-Glutamyl-tRNA(Glu) => 758 H+ + 758 Phosphate + 379 ADP + 379 GDP + 3 tRNA(Tyr) + 8 tRNA(Ala) + 10 tRNA(Arg) + 4 tRNA(Asn) + 8 tRNA(Gln) + 7 tRNA(Gly) + 3 tRNA(His) + 15 tRNA(Ile) + 20 tRNA(Leu) + 20 tRNA(Lys) + 2 tRNA(Met) + 9 tRNA(Phe) + 12 tRNA(Pro) + 12 tRNA(Ser) + 11 tRNA(Thr) + 19 tRNA(Val) + 10 tRNA(Asp) + 16 tRNA (Glu) + PAS_chr4_0211_peptide  (cytoplasm)

18010. r_PAS_chr4_0231_peptide_translation
   3070 H2O + 1535 ATP + 1535 GTP + 14 L-Tyrosyl-tRNA(Tyr) + 53 L-Alanyl-tRNA(Ala) + 38 L-Arginyl-tRNA(Arg) + 28 L-Asparaginyl-tRNA(Asn) + 6 L-Cysteinyl-tRNA(Cys) + 43 L-Glutaminyl-tRNA(Gln) + 36 Glycyl-tRNA(Gly) + 15 L-Histidyl-tRNA(His) + 46 L-Isoleucyl-tRNA(Ile) + 82 L-Leucyl-tRNA(Leu) + 83 L-Lysine-tRNA (Lys) + 15 L-Methionyl-tRNA (Met) + 29 L-Phenylalanyl-tRNA(Phe) + 28 L-Prolyl-tRNA(Pro) + 51 L-Seryl-tRNA(Ser) + 36 L-Threonyl-tRNA(Thr) + 4 L-Tryptophanyl-tRNA(Trp) + 31 L-Valyl-tRNA(Val) + 55 L-Aspartyl-tRNA(Asp) + 74 L-Glutamyl-tRNA(Glu) => 3070 H+ + 3070 Phosphate + 1535 ADP + 1535 GDP + 14 tRNA(Tyr) + 53 tRNA(Ala) + 38 tRNA(Arg) + 28 tRNA(Asn) + 6 tRNA(Cys) + 43 tRNA(Gln) + 36 tRNA(Gly) + 15 tRNA(His) + 46 tRNA(Ile) + 82 tRNA(Leu) + 83 tRNA(Lys) + 15 tRNA(Met) + 29 tRNA(Phe) + 28 tRNA(Pro) + 51 tRNA(Ser) + 36 tRNA(Thr) + 4 tRNA(Trp) + 31 tRNA(Val) + 55 tRNA(Asp) + 74 tRNA (Glu) + PAS_chr4_0231_peptide  (cytoplasm)

18011. r_PAS_chr4_0246_peptide_translation
   1134 H2O + 567 ATP + 567 GTP + 6 L-Tyrosyl-tRNA(Tyr) + 18 L-Alanyl-tRNA(Ala) + 21 L-Arginyl-tRNA(Arg) + 9 L-Asparaginyl-tRNA(Asn) + 8 L-Glutaminyl-tRNA(Gln) + 23 Glycyl-tRNA(Gly) + 9 L-Histidyl-tRNA(His) + 18 L-Isoleucyl-tRNA(Ile) + 26 L-Leucyl-tRNA(Leu) + 25 L-Lysine-tRNA (Lys) + 6 L-Methionyl-tRNA (Met) + 11 L-Phenylalanyl-tRNA(Phe) + 13 L-Prolyl-tRNA(Pro) + 9 L-Seryl-tRNA(Ser) + 13 L-Threonyl-tRNA(Thr) + L-Tryptophanyl-tRNA(Trp) + 26 L-Valyl-tRNA(Val) + 20 L-Aspartyl-tRNA(Asp) + 21 L-Glutamyl-tRNA(Glu) => 1134 H+ + 1134 Phosphate + 567 ADP + 567 GDP + 6 tRNA(Tyr) + 18 tRNA(Ala) + 21 tRNA(Arg) + 9 tRNA(Asn) + 8 tRNA(Gln) + 23 tRNA(Gly) + 9 tRNA(His) + 18 tRNA(Ile) + 26 tRNA(Leu) + 25 tRNA(Lys) + 6 tRNA(Met) + 11 tRNA(Phe) + 13 tRNA(Pro) + 9 tRNA(Ser) + 13 tRNA(Thr) + tRNA(Trp) + 26 tRNA(Val) + 20 tRNA(Asp) + 21 tRNA (Glu) + PAS_chr4_0246_peptide  (cytoplasm)

18012. r_PAS_chr4_0258_peptide_translation
   1338 H2O + 669 ATP + 669 GTP + 7 L-Tyrosyl-tRNA(Tyr) + 16 L-Alanyl-tRNA(Ala) + 9 L-Arginyl-tRNA(Arg) + 17 L-Asparaginyl-tRNA(Asn) + 2 L-Cysteinyl-tRNA(Cys) + 10 L-Glutaminyl-tRNA(Gln) + 12 Glycyl-tRNA(Gly) + 14 L-Histidyl-tRNA(His) + 25 L-Isoleucyl-tRNA(Ile) + 38 L-Leucyl-tRNA(Leu) + 39 L-Lysine-tRNA (Lys) + 7 L-Methionyl-tRNA (Met) + 12 L-Phenylalanyl-tRNA(Phe) + 15 L-Prolyl-tRNA(Pro) + 30 L-Seryl-tRNA(Ser) + 22 L-Threonyl-tRNA(Thr) + 2 L-Tryptophanyl-tRNA(Trp) + 21 L-Valyl-tRNA(Val) + 15 L-Aspartyl-tRNA(Asp) + 21 L-Glutamyl-tRNA(Glu) => 1338 H+ + 1338 Phosphate + 669 ADP + 669 GDP + 7 tRNA(Tyr) + 16 tRNA(Ala) + 9 tRNA(Arg) + 17 tRNA(Asn) + 2 tRNA(Cys) + 10 tRNA(Gln) + 12 tRNA(Gly) + 14 tRNA(His) + 25 tRNA(Ile) + 38 tRNA(Leu) + 39 tRNA(Lys) + 7 tRNA(Met) + 12 tRNA(Phe) + 15 tRNA(Pro) + 30 tRNA(Ser) + 22 tRNA(Thr) + 2 tRNA(Trp) + 21 tRNA(Val) + 15 tRNA(Asp) + 21 tRNA (Glu) + PAS_chr4_0258_peptide  (cytoplasm)